ROS Detoxification in an organism or community that the file does not name
Subsystem of BC03LN_50 (blhansen/GEM_method_review), a genome-scale metabolic model of an organism or community that the file does not name. It holds 5 reactions and 2 genes.
The model file names no subsystems; reactions are grouped by the subsystem or pathway that their identifiers have in BiGG, VMH, KEGG or MetaCyc, so a group may be only a fragment of its pathway.

1. catalase (CATm), EC 1.11.1.21, 1.11.1.6
   2 hydrogen peroxide => 2 water + dioxygen  (mitochondrion)
   Genes: HGNC:1516

2. superoxide dismutase (SPODM), EC 1.15.1.1
   2 proton + 2 superoxide => hydrogen peroxide + dioxygen  (cytoplasm)
   Genes: HGNC:11179

3. superoxide dismutase, nuclear (SPODMn), EC 1.15.1.1
   2 proton + 2 superoxide => hydrogen peroxide + dioxygen  (nucleus)
   Genes: HGNC:11179

4. superoxide dismutase, peroxisome (SPODMx), EC 1.15.1.1
   2 proton + 2 superoxide => hydrogen peroxide + dioxygen  (peroxisome)
   Genes: HGNC:11179

5. hydrogen-peroxide:hydrogen-peroxide oxidoreductase EC:1.11.1.6 (r0010)
   2 hydrogen peroxide => 2 water + dioxygen  (cytoplasm)
   Genes: HGNC:1516

Genes: HGNC:1516, HGNC:11179